Cardiolipin Biosynthesis CL(10:0/23:0/24:0/a-25:0) (SMP0179137)

Organism: Homo sapiens
Category: Metabolic

Description:
Cardiolipin (CL) is an important component of the inner mitochondrial membrane where it constitutes about 20% of the total lipid composition. It is essential for the optimal function of numerous enzymes that are involved in mitochondrial energy metabolism (Wikipedia). Cardiolipin biosynthesis occurs mainly in the mitochondria, but there also exists an alternative synthesis route for CDP-diacylglycerol that takes place in the endoplasmic reticulum. This second route may supplement this pathway. All membrane-localized enzymes are coloured dark green in the image. First, dihydroxyacetone phosphate (or glycerone phosphate) from glycolysis is used by the cytosolic enzyme glycerol-3-phosphate dehydrogenase [NAD(+)] to synthesize sn-glycerol 3-phosphate. Second, the mitochondrial outer membrane enzyme glycerol-3-phosphate acyltransferase esterifies an acyl-group to the sn-1 position of sn-glycerol 3-phosphate to form 1-acyl-sn-glycerol 3-phosphate (lysophosphatidic acid or LPA). Third, the enzyme 1-acyl-sn-glycerol-3-phosphate acyltransferase converts LPA into phosphatidic acid (PA or 1,2-diacyl-sn-glycerol 3-phosphate) by esterifying an acyl-group to the sn-2 position of the glycerol backbone. PA is then transferred to the inner mitochondrial membrane to continue cardiolipin synthesis. Fourth, magnesium-dependent phosphatidate cytidylyltransferase catalyzes the conversion of PA into CDP-diacylglycerol. Fifth, CDP-diacylglycerol--glycerol-3-phosphate 3-phosphatidyltransferase synthesizes phosphatidylglycerophosphate (PGP). Sixth, phosphatidylglycerophosphatase and protein-tyrosine phosphatase dephosphorylates PGP to form phosphatidylglycerol (PG). Last, cardiolipin synthase catalyzes the synthesis of cardiolipin by transferring a phosphatidyl group from a second CDP-diacylglycerol to PG. It requires a divalent metal cation cofactor.

References:
PMID 16678169, PMID 21173190, PMID 22409430, PMID 16460752, PMID 24549054, PMID 7772607, PMID 14702039, PMID 17974005